De Novo Triacylglycerol Biosynthesis TG(a-25:0/16:0/i-24:0) (SMP0103454, PW104494)

Organism: Mus musculus
Category: Metabolic

Description:
A triglyceride (TG, triacylglycerol, TAG, or triacylglyceride) is an ester derived from glycerol and three fatty acids. Triglycerides are the main constituents of body fat in humans and other animals, as well as vegetable fat. They are also present in the blood to enable the bidirectional transference of adipose fat and blood glucose from the liver, and are a major component of human skin oils (Wikipedia). De novo biosynthesis of triglycerides is also known as the phosphatidic acid pathway, and it is mainly associated with the liver and adipose tissue. All membrane-localized enzymes are coloured dark green in the image. First, dihydroxyacetone phosphate (or glycerone phosphate) from glycolysis is used by the cytosolic enzyme glycerol-3-phosphate dehydrogenase [NAD(+)] to synthesize sn-glycerol 3-phosphate. Second, the mitochondrial outer membrane enzyme glycerol-3-phosphate acyltransferase esterifies an acyl-group to the sn-1 position of sn-glycerol 3-phosphate to form 1-acyl-sn-glycerol 3-phosphate (lysophosphatidic acid or LPA). The next three steps are localized to the endoplasmic reticulum membrane. The enzyme 1-acyl-sn-glycerol-3-phosphate acyltransferase converts LPA into phosphatidic acid (1,2-diacyl-sn-glycerol 3-phosphate) by esterifying an acyl-group to the sn-2 position of the glycerol backbone. Next, magnesium-dependent phosphatidate phosphatase catalyzes the conversion of phosphatidic acid into diacylglycerol. Last, the enzyme diacylglycerol O-acyltransferase synthesizes triacylglycerol from diacylglycerol and a fatty acyl-CoA.

Reactions and transport:
1. NADH + Dihydroxyacetone phosphate + Hydrogen Ion => NAD + Glycerol 3-phosphate; catalysed by Glycerol-3-phosphate dehydrogenase [NAD(+)], cytoplasmic (Gpd1)
2. Anteisopentacosanoyl-CoA + Glycerol 3-phosphate => Coenzyme A + LPA(a-25:0/0:0); catalysed by Glycerol-3-phosphate acyltransferase 1, mitochondrial (Gpam)
3. Transport: LPA(a-25:0/0:0) [Mitochondrial Outer Membrane] => LPA(a-25:0/0:0) [Endoplasmic Reticulum Membrane]
4. LPA(a-25:0/0:0) + Palmityl-CoA => Coenzyme A + PA(a-25:0/16:0); catalysed by 1-acyl-sn-glycerol-3-phosphate acyltransferase beta (Agpat2)
5. PA(a-25:0/16:0) + Water => DG(a-25:0/16:0/0:0) + Phosphate; catalysed by Phosphatidate phosphatase LPIN1 (Lpin1)
6. Isotetracosanoyl-CoA + DG(a-25:0/16:0/0:0) => Coenzyme A + TG(a-25:0/16:0/i-24:0); catalysed by Diacylglycerol O-acyltransferase 1 (Dgat1)

Linked pathways:
Glycolysis via Dihydroxyacetone phosphate

Proteins:
Diacylglycerol O-acyltransferase 1 (Dgat1, Q9Z2A7); Glycerol-3-phosphate acyltransferase 1, mitochondrial (Gpam, Q61586); Phosphatidate phosphatase LPIN1 (Lpin1, Q91ZP3); 1-acyl-sn-glycerol-3-phosphate acyltransferase beta (Agpat2, Q8K3K7); Glycerol-3-phosphate dehydrogenase [NAD(+)], cytoplasmic (Gpd1, P13707)

Metabolites:
Anteisopentacosanoyl-CoA; Coenzyme A; DG(a-25:0/16:0/0:0); Dihydroxyacetone phosphate; Glycerol 3-phosphate; Hydrogen Ion; Isotetracosanoyl-CoA; LPA(a-25:0/0:0); NAD; NADH; PA(a-25:0/16:0); Palmityl-CoA; Phosphate; TG(a-25:0/16:0/i-24:0); Water